Bacteroides_SEED_model (alejandrocs98/masters-thesis): Glycerophospholipid metabolism
Organism: an organism or community that the file does not name
9 reactions and 14 genes.
The model file names no subsystems; reactions are grouped by the subsystem or pathway that their identifiers have in BiGG, VMH, KEGG or MetaCyc, so a group may be only a fragment of its pathway.

reaction | equation | compartment | EC | gene rule | PMID
sn-Glycero-3-phosphocholine glycerophosphohydrolase | H2O + Glycerophosphocholine -> H+ + Glycerol-3-phosphate + Choline | cytosol_0 | 3.1.4.2, 3.1.4.46 | BcWH2_00855 or BcWH2_03971 or BcWH2_03551 or BcWH2_01048 or BcWH2_03979 or BcWH2_00856 or BcWH2_05015 | -
sn-Glycerol-3-phosphate:NADP+ 2-oxidoreductase | NADP + Glycerol-3-phosphate <-> NADPH + H+ + Glycerone-phosphate | cytosol_0 | 1.1.1.94 | BcWH2_05450 or BcWH2_05450 | -
sn-Glycerol-3-phosphate:NAD+ 2-oxidoreductase | NAD + Glycerol-3-phosphate <-> NADH + H+ + Glycerone-phosphate | cytosol_0 | 1.1.1.8, 1.1.1.94 | BcWH2_05450 or BcWH2_05450 | -
Acyl-CoA:glycerone-phosphate O-acyltransferase | Glycerone-phosphate + Acyl-CoA <-> CoA + Acylglycerone phosphate | cytosol_0 | 2.3.1.42 | BcWH2_02465 | -
CTP:sn-glycerol-3-phosphate cytidylyltransferase | CTP + Glycerol-3-phosphate <-> PPi + CDPglycerol | cytosol_0 | 2.7.7.39 | BcWH2_01616 or BcWH2_00337 | -
Phosphatidylcholine:sterol O-acyltransferase | Sterol + Lecithin <-> 2-Lysolecithin + Steryl ester | cytosol_0 | 2.3.1.43 | BcWH2_05268 | -
CTP:ethanolamine-phosphate cytidylyltransferase | CTP + Phosphoethanolamine <-> PPi + CDPethanolamine | cytosol_0 | 2.7.7.14 | BcWH2_03687 | -
sn-Glycero-3-phosphoethanolamine glycerophosphohydrolase | H2O + Glycerophosphoethanolamine -> H+ + Glycerol-3-phosphate + Aminoethanol | cytosol_0 | 3.1.4.2, 3.1.4.46 | BcWH2_05015 or BcWH2_03979 or BcWH2_00856 or BcWH2_03551 or BcWH2_03971 or BcWH2_01048 or BcWH2_00855 | -
ethanolamine ammonia lyase acetaldehyde forming | Aminoethanol -> NH3 + Acetaldehyde | cytosol_0 | 4.3.1.7 | BcWH2_04807 | -

Genes: BcWH2_04807, BcWH2_05450, BcWH2_00855, BcWH2_03971, BcWH2_03551, BcWH2_01048, BcWH2_03979, BcWH2_00856, BcWH2_05015, BcWH2_05268, BcWH2_03687, BcWH2_02465, BcWH2_01616, BcWH2_00337